Pathway: 2-Oxocarboxylic acid metabolism - Clostridium sporogenes
KEGG pathway cld01210
Organism: Clostridium sporogenes (Prokaryotes > Bacteria > Clostridia > Clostridium)
Genes are placed on KEGG's reference pathway by orthology. The organism may not use every step.
Class: Pathway map

2-Oxocarboxylic acids, also called 2-oxo acids and alpha-keto acids, are the most elementary set of metabolites that includes pyruvate (2-oxopropanoate), 2-oxobutanoate, oxaloacetate (2-oxosuccinate) and 2-oxoglutarate. This diagram illustrates the architecture of chain extension and modification reaction modules for 2-oxocarboxylic acids. The chain extension module RM001 is a tricarboxylic pathway where acetyl-CoA derived carbon is used to extend the chain length by one. The chain modification modules RM002 (including RM032) and RM033, together with a reductive amination step (RC00006 or RC00036), generate basic and branched-chain amino acids, respectively. The modification module RM030 is used in the biosynthesis of glucosinolates, a class of plant secondary metabolites, for conversion to oxime followed by addition of thio-glucose moiety. Furthermore, the chain extension from 2-oxoadipate to 2-oxosuberate is followed by coenzyme B biosynthesis in methonogenic archaea.

Citrate cycle, first carbon oxidation, oxaloacetate => 2-oxoglutarate (module M00010, complete in this genome):
(1) Oxaloacetate + Acetyl-CoA => Citrate. Citrate + CoA <=> Acetyl-CoA + H2O + Oxaloacetate (R00351, EC 2.3.3.3). Catalysed by citrate (Re)-synthase: leuA (CLSPO_c04550).
(2) Citrate => Isocitrate. Citrate <=> cis-Aconitate + H2O (R01325, EC 4.2.1.3). Catalysed by aconitate hydratase A / 2-methylisocitrate dehydratase: leuC (CLSPO_c04560). Then: Isocitrate <=> cis-Aconitate + H2O (R01900, EC 4.2.1.3). Catalysed by aconitate hydratase A / 2-methylisocitrate dehydratase: leuC. Alternatively: Citrate <=> Isocitrate (R01324, EC 4.2.1.3). Catalysed by aconitate hydratase A / 2-methylisocitrate dehydratase: leuC.
(3) Isocitrate => 2-Oxoglutarate. Isocitrate + NAD+ <=> 2-Oxoglutarate + CO2 + NADH + H+ (R00709, EC 1.1.1.41). Catalysed by isocitrate dehydrogenase (NAD+): icd (CLSPO_c04570).

Pyruvate oxidation, pyruvate => acetyl-CoA (module M00307, complete in this genome):
(1) Pyruvate + Thiamin diphosphate => 2-(alpha-Hydroxyethyl)thiamine diphosphate. Pyruvate + Thiamin diphosphate <=> 2-(alpha-Hydroxyethyl)thiamine diphosphate + CO2 (R00014, EC 2.2.1.6). Catalysed by acetolactate synthase I/II/III large subunit: ilvB (CLSPO_c27980).
(2) 2-(alpha-Hydroxyethyl)thiamine diphosphate + Enzyme N6-(lipoyl)lysine => [Dihydrolipoyllysine-residue acetyltransferase] S-acetyldihydrolipoyllysine + Thiamin diphosphate. Reaction R03270. No gene is listed for this step.
(3) [Dihydrolipoyllysine-residue acetyltransferase] S-acetyldihydrolipoyllysine => Acetyl-CoA + Enzyme N6-(dihydrolipoyl)lysine. Acetyl-CoA + Enzyme N6-(dihydrolipoyl)lysine <=> CoA + [Dihydrolipoyllysine-residue acetyltransferase] S-acetyldihydrolipoyllysine (R02569, EC 2.3.1.12). Catalysed by pyruvate dehydrogenase E2 component (dihydrolipoyllysine-residue acetyltransferase): pdhC (CLSPO_c16920).
  Alternative to steps 1-3: Pyruvate => Acetyl-CoA. Pyruvate + CoA + NAD+ <=> Acetyl-CoA + CO2 + NADH + H+ (R00209, EC 1.2.1.104). Catalysed by dihydrolipoyl dehydrogenase: lpd1 (CLSPO_c07310), lpd2 (CLSPO_c16930); pyruvate dehydrogenase E2 component (dihydrolipoyllysine-residue acetyltransferase): pdhC. Alternatively: 2 Reduced ferredoxin + Acetyl-CoA + CO2 + 2 H+ <=> 2 Oxidized ferredoxin + Pyruvate + CoA (R01196, EC 1.2.7.1, 1.2.7.11). Catalysed by 2-oxoglutarate/2-oxoacid ferredoxin oxidoreductase subunit alpha: vorB (CLSPO_c35850); 2-oxoglutarate/2-oxoacid ferredoxin oxidoreductase subunit beta: vorA2 (CLSPO_c35840); pyruvate-ferredoxin/flavodoxin oxidoreductase: nifJ1 (CLSPO_c11910), nifJ2 (CLSPO_c28330). Alternatively: Pyruvate + CoA + Oxidized flavodoxin <=> Acetyl-CoA + CO2 + Reduced flavodoxin (R10866, EC 1.2.8.1). Catalysed by pyruvate-ferredoxin/flavodoxin oxidoreductase: nifJ1, nifJ2.
(4) Enzyme N6-(dihydrolipoyl)lysine => Enzyme N6-(lipoyl)lysine. Enzyme N6-(dihydrolipoyl)lysine + NAD+ <=> Enzyme N6-(lipoyl)lysine + NADH + H+ (R07618, EC 1.8.1.4). Catalysed by dihydrolipoyl dehydrogenase: lpd1, lpd2.

Valine/isoleucine biosynthesis, pyruvate => valine / 2-oxobutanoate => isoleucine (module M00019, partly present):
(1) Pyruvate => (S)-2-Acetolactate. (S)-2-Acetolactate + CO2 <=> 2 Pyruvate (R00226, EC 2.2.1.6). Catalysed by acetolactate synthase I/II/III large subunit: ilvB.
(2) (S)-2-Acetolactate => 3-Hydroxy-3-methyl-2-oxobutanoic acid. Reaction R05071. No gene is listed for this step.
(3) 3-Hydroxy-3-methyl-2-oxobutanoic acid => (R)-2,3-Dihydroxy-3-methylbutanoate. Reaction R04440. No gene is listed for this step.
(4) (R)-2,3-Dihydroxy-3-methylbutanoate => 3-Methyl-2-oxobutanoic acid. (R)-2,3-Dihydroxy-3-methylbutanoate <=> 3-Methyl-2-oxobutanoic acid + H2O (R04441, EC 4.2.1.9). Catalysed by dihydroxy-acid dehydratase: ilvD (CLSPO_c03190).
(5) 3-Methyl-2-oxobutanoic acid <=> L-Valine. L-Valine + 2-Oxoglutarate <=> 3-Methyl-2-oxobutanoic acid + L-Glutamate (R01214, EC 2.6.1.42). Catalysed by branched-chain amino acid aminotransferase: ilvE (CLSPO_c08930), CLSPO_c28290.
(6) New starting compound: 2-Oxobutanoate => (S)-2-Aceto-2-hydroxybutanoate. Pyruvate + 2-Oxobutanoate <=> (S)-2-Aceto-2-hydroxybutanoate + CO2 (R08648, EC 2.2.1.6). Catalysed by acetolactate synthase I/II/III large subunit: ilvB.
(7) (S)-2-Aceto-2-hydroxybutanoate => (R)-3-Hydroxy-3-methyl-2-oxopentanoate. Reaction R05069. No gene is listed for this step.
(8) (R)-3-Hydroxy-3-methyl-2-oxopentanoate => (R)-2,3-Dihydroxy-3-methylpentanoate. Reaction R05068. No gene is listed for this step.
(9) (R)-2,3-Dihydroxy-3-methylpentanoate => (S)-3-Methyl-2-oxopentanoic acid. (R)-2,3-Dihydroxy-3-methylpentanoate <=> (S)-3-Methyl-2-oxopentanoic acid + H2O (R05070, EC 4.2.1.9). Catalysed by dihydroxy-acid dehydratase: ilvD.
(10) (S)-3-Methyl-2-oxopentanoic acid <=> L-Isoleucine. L-Isoleucine + 2-Oxoglutarate <=> (S)-3-Methyl-2-oxopentanoic acid + L-Glutamate (R02199, EC 2.6.1.42). Catalysed by branched-chain amino acid aminotransferase: ilvE, CLSPO_c28290.

Further reactions:
  L-Aspartate => 4-Phospho-L-aspartate. ATP + L-Aspartate <=> ADP + 4-Phospho-L-aspartate (R00480, EC 2.7.2.4). Catalysed by aspartate kinase: CLSPO_c17060, dapG (CLSPO_c25090), lysC (CLSPO_c34600).
  4-Phospho-L-aspartate => L-Aspartate 4-semialdehyde. L-Aspartate 4-semialdehyde + Orthophosphate + NADP+ <=> 4-Phospho-L-aspartate + NADPH + H+ (R02291, EC 1.2.1.11). Catalysed by aspartate-semialdehyde dehydrogenase: asd2 (CLSPO_c32560).
  Links 2-Oxoglutarate + L-Phenylalanine and L-Glutamate + Phenylpyruvate. L-Phenylalanine + 2-Oxoglutarate <=> Phenylpyruvate + L-Glutamate (R00694, EC 2.6.1.1). Catalysed by aspartate aminotransferase: aspB1 (CLSPO_c17940), aspB2 (CLSPO_c24980); aspartate aminotransferase: CLSPO_c10150.
  Links 2-Oxoglutarate + L-Tyrosine and L-Glutamate + 3-(4-Hydroxyphenyl)pyruvate. L-Tyrosine + 2-Oxoglutarate <=> 3-(4-Hydroxyphenyl)pyruvate + L-Glutamate (R00734, EC 2.6.1.1). Catalysed by aspartate aminotransferase: aspB1, aspB2; aspartate aminotransferase: CLSPO_c10150.
  2-Oxoglutarate => Succinyl-CoA. 2 Reduced ferredoxin + Succinyl-CoA + CO2 + 2 H+ <=> 2 Oxidized ferredoxin + 2-Oxoglutarate + CoA (R01197, EC 1.2.7.11, 1.2.7.3). Catalysed by 2-oxoglutarate/2-oxoacid ferredoxin oxidoreductase subunit alpha: vorB; 2-oxoglutarate/2-oxoacid ferredoxin oxidoreductase subunit beta: vorA2; 2-oxoglutarate ferredoxin oxidoreductase subunit delta: CLSPO_c35860; 2-oxoglutarate ferredoxin oxidoreductase subunit gamma: vorA1 (CLSPO_c35830).
  2-Oxoglutarate => Succinyl-CoA. 2-Oxoglutarate + CoA + NAD+ <=> Succinyl-CoA + CO2 + NADH + H+ (R08549, EC 1.2.1.105). Catalysed by dihydrolipoyl dehydrogenase: lpd1, lpd2.
  2-Oxoadipate => Glutaryl-CoA. 2-Oxoadipate + CoA + NAD+ <=> Glutaryl-CoA + CO2 + NADH + H+ (R01933, EC 1.2.1.-). Catalysed by dihydrolipoyl dehydrogenase: lpd1, lpd2.
  2-Oxoadipate <=> L-2-Aminoadipate. L-2-Aminoadipate + 2-Oxoglutarate <=> 2-Oxoadipate + L-Glutamate (R01939, EC 2.6.1.39). Catalysed by 2-aminoadipate transaminase: lysN (CLSPO_c17920).
  3-Methyl-2-oxobutanoic acid => 2-Methylpropanoyl-CoA. 3-Methyl-2-oxobutanoic acid + CoA + NAD+ <=> 2-Methylpropanoyl-CoA + CO2 + NADH + H+ (R01210, EC 1.2.1.25). Catalysed by dihydrolipoyl dehydrogenase: lpd1, lpd2.
  2-Oxobutanoate <=> (S)-2-Aminobutanoate. (S)-2-Aminobutanoate + 2-Oxoglutarate <=> 2-Oxobutanoate + L-Glutamate (R10991, EC 2.6.1.42). Catalysed by branched-chain amino acid aminotransferase: ilvE, CLSPO_c28290.
  (S)-3-Methyl-2-oxopentanoic acid => (S)-2-Methylbutanoyl-CoA. (S)-3-Methyl-2-oxopentanoic acid + CoA + NAD+ <=> (S)-2-Methylbutanoyl-CoA + CO2 + NADH + H+ (R03171, EC 1.2.1.25). Catalysed by dihydrolipoyl dehydrogenase: lpd1, lpd2.
  Oxaloacetate <=> L-Aspartate. L-Aspartate + 2-Oxoglutarate <=> Oxaloacetate + L-Glutamate (R00355, EC 2.6.1.1). Catalysed by aspartate aminotransferase: aspB1, aspB2; aspartate aminotransferase: CLSPO_c10150.
  4-Methyl-2-oxopentanoate <=> L-Leucine. L-Leucine + 2-Oxoglutarate <=> 4-Methyl-2-oxopentanoate + L-Glutamate (R01090, EC 2.6.1.42). Catalysed by branched-chain amino acid aminotransferase: ilvE, CLSPO_c28290.
  4-Methyl-2-oxopentanoate => 3-Methylbutanoyl-CoA. 4-Methyl-2-oxopentanoate + CoA + NAD+ <=> 3-Methylbutanoyl-CoA + CO2 + NADH + H+ (R01651, EC 1.2.1.25). Catalysed by dihydrolipoyl dehydrogenase: lpd1, lpd2.
  L-Alanine <=> Pyruvate. L-Alanine + Glyoxylate <=> Pyruvate + Glycine (R00369, EC 2.6.1.-). Catalysed by 2-aminoadipate transaminase: lysN.
  Links 2-Oxo-5-methylthiopentanoic acid and Homomethionine. 2-Oxo-5-methylthiopentanoic acid + L-Amino acid <=> Homomethionine + 2-Oxo acid (R08622, EC 2.6.1.-). Catalysed by branched-chain amino acid aminotransferase: ilvE, CLSPO_c28290.
  Links 2-Oxo-6-methylthiohexanoic acid and Dihomomethionine. 2-Oxo-6-methylthiohexanoic acid + L-Amino acid <=> Dihomomethionine + 2-Oxo acid (R08626, EC 2.6.1.-). Catalysed by branched-chain amino acid aminotransferase: ilvE, CLSPO_c28290.

Modules complete in this genome:
  Citrate cycle, first carbon oxidation, oxaloacetate => 2-oxoglutarate (M00010)
  Pyruvate oxidation, pyruvate => acetyl-CoA (M00307)
